AOryzifermentans (Anna-cell/mimeco): UDP-N-acetyl-D-galactosamine biosynthesis II
Organism: an organism or community that the file does not name
6 reactions and 2 genes.

- UTP + N-Acetyl-D-glucosamine1-phosphate <=> PPi + UDP-N-acetylglucosamine in the cytosol. UTP:N-acetyl-alpha-D-glucosamine-1-phosphate uridylyltransferase (EC 2.7.7.23), encoded by WP_089179213.1.
- UDP-N-acetylglucosamine <=> UDP-N-acetyl-D-galactosamine in the cytosol. UDP-N-acetyl-D-glucosamine 4-epimerase (EC 5.1.3.2), encoded by WP_089178796.1.
- D-glucose-6-phosphate <=> D-fructose-6-phosphate in the cytosol. D-glucose-6-phosphate aldose-ketose-isomerase (EC 5.3.1.9), no gene assigned.
- beta-D-Glucose 6-phosphate <=> D-fructose-6-phosphate in the cytosol. beta-D-Glucose 6-phosphate ketol-isomerase (EC 5.3.1.9), no gene assigned.
- D-glucose-6-phosphate <=> beta-D-Glucose 6-phosphate in the cytosol. alpha-D-Glucose 6-phosphate ketol-isomerase (EC 5.3.1.9), no gene assigned.
- 6-O-phosphonato-alpha-D-glucopyranose <=> 6-O-phosphonato-beta-D-fructofuranose in the cytosol. alpha-D-Glucose 6-phosphate ketol-isomerase (EC 5.3.1.9), no gene assigned.

Genes: WP_089179213.1, WP_089178796.1